1440772.3 (emmamglass/PATHGENN): Sulfur metabolism
Organism: Streptococcus pyogenes STAB901
3 reactions and 5 genes.
The model file names no subsystems; reactions are grouped by the subsystem or pathway that their identifiers have in BiGG, VMH, KEGG or MetaCyc, so a group may be only a fragment of its pathway.
Identifiers like amar:AMRN_0349 are KEGG genes, often of other species, which seem to stand in for this genome's matching genes.

1. 3'-Phospho-5'-Adenylyl Sulfate 3'-Phosphohydrolase, EC 3.1.3.7
   H2O + 3-phosphoadenylylsulfate => Phosphate + APS  (cytosol)
   Genes: amar:AMRN_0349 or spy:SPy_0720 or dpm:FNV33_05400

2. thiosulfate:cyanide sulfurtranserase, EC 2.8.1.1
   HCN + H2S2O3 <=> Thiocyanate + H+ + Sulfite  (cytosol)
   Genes: frx:F7310_00590

3. alkanesulfonate, reduced-FMN:oxygen oxidoreductase, EC 1.14.14.5
   Alkanesulfonate + O2 + FMNH2 <=> H2O + FMN + Sulfite + RCHO  (cytosol)
   Genes: pam:PANA_1376